Organism: Rattus norvegicus
Category: Metabolite Pathway / Metabolic
Propagated by homology from SMP0024457

Summary
A triglyceride (TG, triacylglycerol, TAG, or triacylglyceride) is an ester derived from glycerol and three fatty acids. Triglycerides are the main constituents of body fat in humans and other animals, as well as vegetable fat. They are also present in the blood to enable the bidirectional transference of adipose fat and blood glucose from the liver, and are a major component of human skin oils. (Wikipedia) De novo biosynthesis of triglycerides is also known as the phosphatidic acid pathway, and it is mainly associated with the liver and adipose tissue. All membrane-localized enzymes are coloured dark green in the image. First, dihydroxyacetone phosphate (or glycerone phosphate) from glycolysis is used by the cytosolic enzyme glycerol-3-phosphate dehydrogenase [NAD(+)] to synthesize sn-glycerol 3-phosphate. Second, the mitochondrial outer membrane enzyme glycerol-3-phosphate acyltransferase esterifies an acyl-group to the sn-1 position of sn-glycerol 3-phosphate to form 1-acyl-sn-glycerol 3-phosphate (lysophosphatidic acid or LPA). The next three steps are localized to the endoplasmic reticulum membrane. The enzyme 1-acyl-sn-glycerol-3-phosphate acyltransferase converts LPA into phosphatidic acid (1,2-diacyl-sn-glycerol 3-phosphate) by esterifying an acyl-group to the sn-2 position of the glycerol backbone. Next, magnesium-dependent phosphatidate phosphatase catalyzes the conversion of phosphatidic acid into diacylglycerol. Last, the enzyme diacylglycerol O-acyltransferase synthesizes triacylglycerol from diacylglycerol and a fatty acyl-CoA.

Reactions among these elements
1. Dihydroxyacetone phosphate + NADH => Glycerol 3-phosphate + NAD; catalyst: Glycerol-3-phosphate dehydrogenase [NAD(+)], cytoplasmic
2. γ-Linolenoyl-CoA + Glycerol 3-phosphate => Coenzyme A + LysoPA(18:3(6Z,9Z,12Z)/0:0); catalyst: Glycerol-3-phosphate acyltransferase (Gpat2)
3. LysoPA(18:3(6Z,9Z,12Z)/0:0) + Stearoyl-CoA => Coenzyme A + PA(18:3(6Z,9Z,12Z)/18:0); catalyst: 1-Acyl-sn-glycerol-3-phosphate acyltransferase
4. PA(18:3(6Z,9Z,12Z)/18:0) + Water => DG(18:3(6Z,9Z,12Z)/18:0/0:0) + Phosphate; catalyst: Phosphatidate phosphatase
5. DG(18:3(6Z,9Z,12Z)/18:0/0:0) + γ-Linolenoyl-CoA => TG(18:3(6Z,9Z,12Z)/18:0/18:3(6Z,9Z,12Z)) + Coenzyme A; catalyst: Diacylglycerol O-acyltransferase

Proteins
Glycerol-3-phosphate dehydrogenase [NAD(+)], cytoplasmic (Gpd1, Q5I0F4)

Metabolites
Coenzyme A; DG(18:3(6Z,9Z,12Z)/18:0/0:0); Dihydroxyacetone phosphate; Glycerol 3-phosphate; Hydrogen Ion; LysoPA(18:3(6Z,9Z,12Z)/0:0); NAD; NADH; PA(18:3(6Z,9Z,12Z)/18:0); Phosphate; Stearoyl-CoA; TG(18:3(6Z,9Z,12Z)/18:0/18:3(6Z,9Z,12Z)); Water; γ-Linolenoyl-CoA

References
PMID 15057822, PMID 22673903

Pathway: De Novo Triacylglycerol Biosynthesis TG(18:3(6Z,9Z,12Z)/18:0/18:3(6Z,9Z,12Z)) (SMP0173150, PW174819)